Base excision repair - Cutibacterium acnes subsp. defendens ATCC 11828
KEGG pathway pad03410
Organism: Cutibacterium acnes subsp. defendens ATCC 11828 (Prokaryotes > Bacteria > Actinomycetota > Cutibacterium)
Projected from a reference pathway through KEGG orthologs, so not all of it need apply to this organism.
Only part of this genome's gene assignments is listed here.
Class: Genetic Information Processing > Replication and repair

[Genes]
TIIST44_02275: exodeoxyribonuclease III [K01142; EC 3.1.11.2]
TIIST44_03985: endonuclease IV [K01151; EC 3.1.21.2]
ligA (TIIST44_00935): NAD-dependent DNA ligase LigA [K01972; EC 6.5.1.2]
TIIST44_10565: DNA polymerase I [K02335; EC 2.7.7.7]
TIIST44_06200: A/G-specific adenine glycosylase [K03575; EC 3.2.2.31]
TIIST44_11685: uracil-DNA glycosylase [K03648; EC 3.2.2.27]
TIIST44_04040: 3-methyladenine DNA glycosylase [K03652; EC 3.2.2.21]
TIIST44_00235: formamidopyrimidine/5-formyluracil/5-hydroxymethyluracil DNA glycosylase [K10563; EC 3.2.2.23, 4.2.99.18]
TIIST44_00915: formamidopyrimidine-DNA glycosylase [K10563; EC 3.2.2.23, 4.2.99.18]
TIIST44_05820: putative endonuclease III [K10773; EC 3.2.2.-, 4.2.99.18]
TIIST44_08435: uracil-DNA glycosylase [K21929; EC 3.2.2.27]
